Cardiolipin Biosynthesis CL(8:0/i-12:0/13:0/25:0) (PW583066)

Organism: Bos taurus
Category: Metabolic
Propagated by homology from PW379612

Summary
Cardiolipin (CL) is an important component of the inner mitochondrial membrane where it constitutes about 20% of the total lipid composition. It is essential for the optimal function of numerous enzymes that are involved in mitochondrial energy metabolism (Wikipedia). Cardiolipin biosynthesis occurs mainly in the mitochondria, but there also exists an alternative synthesis route for CDP-diacylglycerol that takes place in the endoplasmic reticulum. This second route may supplement this pathway. All membrane-localized enzymes are coloured dark green in the image. First, dihydroxyacetone phosphate (or glycerone phosphate) from glycolysis is used by the cytosolic enzyme glycerol-3-phosphate dehydrogenase [NAD(+)] to synthesize sn-glycerol 3-phosphate. Second, the mitochondrial outer membrane enzyme glycerol-3-phosphate acyltransferase esterifies an acyl-group to the sn-1 position of sn-glycerol 3-phosphate to form 1-acyl-sn-glycerol 3-phosphate (lysophosphatidic acid or LPA). Third, the enzyme 1-acyl-sn-glycerol-3-phosphate acyltransferase converts LPA into phosphatidic acid (PA or 1,2-diacyl-sn-glycerol 3-phosphate) by esterifying an acyl-group to the sn-2 position of the glycerol backbone. PA is then transferred to the inner mitochondrial membrane to continue cardiolipin synthesis. Fourth, magnesium-dependent phosphatidate cytidylyltransferase catalyzes the conversion of PA into CDP-diacylglycerol. Fifth, CDP-diacylglycerol--glycerol-3-phosphate 3-phosphatidyltransferase synthesizes phosphatidylglycerophosphate (PGP). Sixth, phosphatidylglycerophosphatase and protein-tyrosine phosphatase dephosphorylates PGP to form phosphatidylglycerol (PG). Last, cardiolipin synthase catalyzes the synthesis of cardiolipin by transferring a phosphatidyl group from a second CDP-diacylglycerol to PG. It requires a divalent metal cation cofactor.

Reactions among these elements
1. Dihydroxyacetone phosphate + NADH => Glycerol 3-phosphate + NAD; enzyme: Glycerol-3-phosphate dehydrogenase [NAD(+)], cytoplasmic (GPD1)
2. Octanoyl-CoA + Glycerol 3-phosphate => Coenzyme A + LysoPA(8:0/0:0); enzyme: Glycerol-3-phosphate acyltransferase (GNPAT)
3. LysoPA(8:0/0:0) + Isododecanoyl-CoA => Coenzyme A + PA(8:0/i-12:0); enzyme: 1-Acyl-sn-glycerol-3-phosphate acyltransferase epsilon

Proteins
Glycerol-3-phosphate dehydrogenase [NAD(+)], cytoplasmic (GPD1, Q5EA88); Glycerol-3-phosphate dehydrogenase [NAD(+)], cytoplasmic (GPD1, Q2HJE6); Phosphatidate cytidylyltransferase 2 (CDS2, A0JNC1); CDP-diacylglycerol--glycerol-3-phosphate 3-phosphatidyltransferase, mitochondrial (PGS1, Q2KJ28); Glycerol-3-phosphate acyltransferase; 1-Acyl-sn-glycerol-3-phosphate acyltransferase epsilon; Phosphatidylglycerophosphatase and protein-tyrosine phosphatase 1; Cardiolipin synthase

Genes in the diagram
GPAM, AGPAT4, PTPMT1, CRLS1

Metabolites
Coenzyme A; Cytidine monophosphate; Cytidine triphosphate; Dihydroxyacetone phosphate; Glycerol 3-phosphate; Hydrogen Ion; Isododecanoyl-CoA; LysoPA(8:0/0:0); NAD; NADH; Octanoyl-CoA; PA(8:0/i-12:0); PG(16:0/16:0); Phosphate; Pyrophosphate; Water